One subsystem of 1200721.0 (lanl/friendlyNets), a genome-scale metabolic model of Lachnospiraceae bacterium RM5: 11 reactions and 8 genes.
The model file names no subsystems; reactions are grouped by the subsystem or pathway that their identifiers have in BiGG, VMH, KEGG or MetaCyc, so a group may be only a fragment of its pathway.

1. acetyl-CoA:3-methyl-2-oxobutanoate C-acetyltransferase (thioester-hydrolysing, carboxymethyl-forming), EC 2.3.3.13, 4.1.3.12
   H2O + Acetyl-CoA + 3-Methyl-2-oxobutanoate → 2-Isopropylmalate + CoA + H+  (cytosol)
   Genes: SEP77330.1

2. 2-Isopropylmalate hydro-lyase, EC 4.2.1.33
   2-Isopropylmalate ⇌ H2O + 2-Isopropylmaleate  (cytosol)
   Genes: (SEP87903.1 and SEP87873.1) or SEP87903.1 or SEP87873.1

3. 3-Isopropylmalate hydro-lyase, EC 4.2.1.33
   3-Isopropylmalate ⇌ 2-Isopropylmaleate + H2O  (cytosol)
   Genes: (SEP87903.1 and SEP87873.1) or SEP87903.1 or SEP87873.1

4. (R)-2,3-Dihydroxy-3-methylpentanoate:NADP+ oxidoreductase (isomerizing), EC 1.1.1.86
   2,3-Dihydroxy-3-methylvalerate + NADP ⇌ (R)-3-Hydroxy-3-methyl-2-oxopentanoate + NADPH + H+  (cytosol)
   Genes: SEP95758.1

5. 3-Isopropylmalate:NAD+ oxidoreductase, EC 1.1.1.85
   NAD + 3-Isopropylmalate ⇌ 2-isopropyl-3-oxosuccinate + NADH + H+  (cytosol)
   Genes: SEP73286.1

6. 2-Oxo-4-methyl-3-carboxypentanoate decarboxylation
   H+ + 2-isopropyl-3-oxosuccinate → CO2 + 4MOP  (cytosol)

7. (R)-2,3-Dihydroxy-3-methylpentanoate hydro-lyase, EC 4.2.1.9
   2,3-Dihydroxy-3-methylvalerate → H2O + 3MOP  (cytosol)
   Genes: SEP73259.1

8. (2R,3S)-3-methylmalate:NAD+ oxidoreductase, EC 1.1.1.85
   NADH + CO2 + 2-Oxobutyrate ⇌ D-erythro-3-Methylmalate + NAD  (cytosol)
   Genes: SEP73286.1

9. (R)-2,3-Dihydroxy-3-methylbutanoate:NADP+ oxidoreductase (isomerizing), EC 1.1.1.86
   NADP + 2,3-Dihydroxy-isovalerate ⇌ 2-Oxo-3-hydroxyisovalerate + NADPH + H+  (cytosol)
   Genes: SEP95758.1

10. pyruvate:2-oxobutanoate acetaldehydetransferase (decarboxylating), EC 2.2.1.6
   Pyruvate + H+ + 2-Oxobutyrate → 2-Aceto-2-hydroxybutanoate + CO2  (cytosol)
   Genes: SEP87823.1 or SEP73222.1

11. (S)-2-Aceto-2-hydroxybutanoate:NADP+ oxidoreductase (isomerizing), EC 1.1.1.86, 5.4.99.3
   2-Aceto-2-hydroxybutanoate → (R)-3-Hydroxy-3-methyl-2-oxopentanoate  (cytosol)

Genes: SEP77330.1, SEP95758.1, SEP87903.1, SEP87873.1, SEP73286.1, SEP73259.1, SEP87823.1, SEP73222.1

Subsystem: Valine, leucine and isoleucine biosynthesis